A KEGG organism pathway
Organism: Deefgea tanakiae (Prokaryotes > Bacteria > Betaproteobacteria > Deefgea) (part 2 of 2)
The steps and any description are KEGG's general ones. This genome's genes are matched to them by orthology.

[Further reactions]
- Hydroxypyruvate <=> D-Glycerate. D-Glycerate + NAD+ <=> Hydroxypyruvate + NADH + H+ (R01388, EC 1.1.1.29). Catalysed by glycerate dehydrogenase: K4H28_08745.
- Glycine <=> Ammonia. Glycine + Tetrahydrofolate + NAD+ <=> 5,10-Methylenetetrahydrofolate + Ammonia + CO2 + NADH + H+ (R01221, EC 1.4.1.27). Catalysed by glycine cleavage system P protein (glycine dehydrogenase): gcvP (K4H28_05785); dihydrolipoyl dehydrogenase: lpdA (K4H28_05670), lpdA (K4H28_11200); glycine cleavage system T protein (aminomethyltransferase): gcvT (K4H28_05775); glycine cleavage system H protein: gcvH (K4H28_05780).
- Demethylmenaquinol <=> Menaquinol. Demethylmenaquinol + S-Adenosyl-L-methionine <=> Menaquinol + S-Adenosyl-L-homocysteine (R09736, EC 2.1.1.163). Catalysed by demethylmenaquinone methyltransferase / 2-methoxy-6-polyprenyl-1,4-benzoquinol methylase: ubiE.
- D-Fructose 6-phosphate <=> D-Mannose 6-phosphate. D-Mannose 6-phosphate <=> D-Fructose 6-phosphate (R00772, EC 5.3.1.8). Catalysed by mannose-1-phosphate guanylyltransferase / mannose-6-phosphate isomerase: K4H28_02100.
- D-Mannose 6-phosphate <=> D-Mannose 1-phosphate (R01818, EC 5.4.2.8). Catalysed by phosphomannomutase: K4H28_02105.
- D-Mannose 1-phosphate <=> GDP-mannose. GTP + D-Mannose 1-phosphate <=> Diphosphate + GDP-mannose (R00885, EC 2.7.7.13). Catalysed by mannose-1-phosphate guanylyltransferase: K4H28_05970; mannose-1-phosphate guanylyltransferase / mannose-6-phosphate isomerase: K4H28_02100.
- Anthraniloyl-CoA <=> 2-Methylquinolin-4-ol. Anthraniloyl-CoA + 2 Malonyl-CoA <=> 2-Methylquinolin-4-ol + 3 CO2 + 3 CoA (R12049, EC 2.3.1.-). Catalysed by acyl carrier protein: acpP (K4H28_00995).
- Indoleglycerol phosphate <=> Indole. Indoleglycerol phosphate <=> Indole + D-Glyceraldehyde 3-phosphate (R02340, EC 4.2.1.20). Catalysed by tryptophan synthase alpha chain: trpA; tryptophan synthase beta chain: trpB.
- L-Methionine <=> S-Adenosyl-L-methionine. Orthophosphate + Diphosphate + S-Adenosyl-L-methionine <=> ATP + L-Methionine + H2O (R00177, EC 2.5.1.6). Catalysed by S-adenosylmethionine synthetase: metK (K4H28_16270).
- Prephenate <=> L-Arogenate. Oxaloacetate + L-Arogenate <=> L-Aspartate + Prephenate (R01731, EC 2.6.1.57). Catalysed by aromatic-amino-acid transaminase: K4H28_11860.
- L-Arogenate <=> L-Phenylalanine. L-Arogenate <=> L-Phenylalanine + H2O + CO2 (R00691, EC 4.2.1.51). Catalysed by chorismate mutase / prephenate dehydratase: pheA.
- L-Glutamate + L-Cysteine => gamma-L-Glutamyl-L-cysteine. ATP + L-Glutamate + L-Cysteine <=> ADP + Orthophosphate + gamma-L-Glutamyl-L-cysteine (R00894, EC 6.3.2.2). Catalysed by glutamate---cysteine ligase: gshA (K4H28_13905).
- trans,trans-Farnesyl diphosphate <=> di-trans,poly-cis-Undecaprenyl diphosphate. trans,trans-Farnesyl diphosphate + 8 Isopentenyl diphosphate <=> di-trans,poly-cis-Undecaprenyl diphosphate + 8 Diphosphate (R06447, EC 2.5.1.31). Catalysed by undecaprenyl diphosphate synthase: uppS (K4H28_07180).
- trans,trans-Farnesyl diphosphate <=> all-trans-Octaprenyl diphosphate. trans,trans-Farnesyl diphosphate + 5 Isopentenyl diphosphate <=> all-trans-Octaprenyl diphosphate + 5 Diphosphate (R09248, EC 2.5.1.90). Catalysed by octaprenyl-diphosphate synthase: ispB (K4H28_11625).
- S-Farnesyl protein <=> Protein C-terminal S-farnesyl-L-cysteine. S-Farnesyl protein + H2O <=> Protein C-terminal S-farnesyl-L-cysteine + Peptide (R09845, EC 3.4.24.84). Catalysed by STE24 endopeptidase: K4H28_10650.
- Acyl-carrier protein + Malonyl-CoA <=> Malonyl-[acyl-carrier protein]. Malonyl-CoA + Acyl-carrier protein <=> CoA + Malonyl-[acyl-carrier protein] (R01626, EC 2.3.1.39). Catalysed by [acyl-carrier-protein] S-malonyltransferase: fabD (K4H28_00985).
- Acetyl-CoA <=> Malonyl-CoA. ATP + Acetyl-CoA + HCO3- <=> ADP + Orthophosphate + Malonyl-CoA (R00742, EC 6.4.1.2). Catalysed by acetyl-CoA carboxylase, biotin carboxylase subunit: accC (K4H28_10075); acetyl-CoA carboxylase carboxyl transferase subunit alpha: K4H28_07790; acetyl-CoA carboxylase biotin carboxyl carrier protein: accB (K4H28_10070).
- Acetate <=> Acetyl-CoA. ATP + Acetate + CoA <=> AMP + Diphosphate + Acetyl-CoA (R00235, EC 6.2.1.1). Catalysed by acetyl-CoA synthetase: acs (K4H28_11390).
- Propanoyl-CoA + Acetyl-CoA <=> 2-Methylacetoacetyl-CoA. Propanoyl-CoA + Acetyl-CoA <=> CoA + 2-Methylacetoacetyl-CoA (R00927, EC 2.3.1.16). Catalysed by acetyl-CoA acyltransferase: K4H28_05490.
- Malonyl-CoA <=> Dodecanoyl-[acyl-carrier protein]. Malonyl-CoA + Acetyl-CoA <=> Dodecanoyl-[acyl-carrier protein] (R11671). Catalysed by 3-oxoacyl-[acyl-carrier protein] reductase: fabG (K4H28_00990), K4H28_03235; enoyl-[acyl-carrier protein] reductase I: K4H28_00665, fabI (K4H28_15220); [acyl-carrier-protein] S-malonyltransferase: fabD.
- Pyruvate <=> Phosphoenolpyruvate. ATP + Pyruvate + H2O <=> AMP + Phosphoenolpyruvate + Orthophosphate (R00199, EC 2.7.9.2). Catalysed by pyruvate, water dikinase: ppsA (K4H28_08030).
- Pyruvate <=> Phosphoenolpyruvate. ATP + Pyruvate <=> ADP + Phosphoenolpyruvate (R00200, EC 2.7.1.40). Catalysed by pyruvate kinase: pyk (K4H28_01320), pyk (K4H28_03835).
- Pyruvate <=> Acetyl-CoA. Pyruvate + CoA + NAD+ <=> Acetyl-CoA + CO2 + NADH + H+ (R00209, EC 1.2.1.104). Catalysed by pyruvate dehydrogenase E1 component: aceE (K4H28_11190); dihydrolipoyl dehydrogenase: lpdA; pyruvate dehydrogenase E2 component (dihydrolipoyllysine-residue acetyltransferase): aceF (K4H28_11195).
- 4-Coumarate <=> 4-Hydroxystyrene. 4-Coumarate <=> 4-Hydroxystyrene + CO2 (R02952, EC 4.1.1.102). Catalysed by flavin prenyltransferase: K4H28_02725.
- Sinapyl alcohol <=> Syringyl lignin (R03919, EC 1.11.1.21). Catalysed by catalase-peroxidase: katG (K4H28_12700).
- L-Tyrosine <=> 3-(4-Hydroxyphenyl)pyruvate. L-Tyrosine + 2-Oxoglutarate <=> 3-(4-Hydroxyphenyl)pyruvate + L-Glutamate (R00734, EC 2.6.1.57, 2.6.1.9). Catalysed by histidinol-phosphate aminotransferase: hisC; aromatic-amino-acid transaminase: K4H28_11860.
- Coniferyl alcohol <=> Guaiacyl lignin (R02596, EC 1.11.1.21). Catalysed by catalase-peroxidase: katG.
- 4-Coumaryl alcohol <=> p-Hydroxyphenyl lignin (R04007, EC 1.11.1.21). Catalysed by catalase-peroxidase: katG.
- Dimethylallyl diphosphate <=> tRNA containing 6-isopentenyladenosine. Dimethylallyl diphosphate + tRNA adenine <=> Diphosphate + tRNA containing 6-isopentenyladenosine (R01122, EC 2.5.1.75). Catalysed by tRNA dimethylallyltransferase: miaA (K4H28_07645).
- Dimethylallyl diphosphate <=> 1-Hydroxy-2-methyl-2-butenyl 4-diphosphate. Dimethylallyl diphosphate + 2 Oxidized ferredoxin + H2O <=> 1-Hydroxy-2-methyl-2-butenyl 4-diphosphate + 2 Reduced ferredoxin + 2 H+ (R08210, EC 1.17.7.4). Catalysed by 4-hydroxy-3-methylbut-2-en-1-yl diphosphate reductase: ispH.
- Menaquinone <=> Menaquinol. Menaquinone + H+ + NADH <=> Menaquinol + NAD+ (R02964, EC 1.6.5.2). Catalysed by NAD(P)H dehydrogenase (quinone): wrbA (K4H28_11075).
- Isochorismate <=> (2S,3S)-2,3-Dihydro-2,3-dihydroxybenzoate. Isochorismate + H2O <=> (2S,3S)-2,3-Dihydro-2,3-dihydroxybenzoate + Pyruvate (R03037, EC 3.3.2.1). Catalysed by bifunctional isochorismate lyase / aryl carrier protein: K4H28_04850.
- (2S,3S)-2,3-Dihydro-2,3-dihydroxybenzoate <=> 2,3-Dihydroxybenzoate. (2S,3S)-2,3-Dihydro-2,3-dihydroxybenzoate + NAD+ <=> 2,3-Dihydroxybenzoate + NADH + H+ (R01505, EC 1.3.1.28). Catalysed by 2,3-dihydro-2,3-dihydroxybenzoate dehydrogenase: K4H28_04890.
- 2,3-Dihydroxybenzoate <=> Enterochelin. 6 ATP + 3 2,3-Dihydroxybenzoate + 3 L-Serine <=> Enterochelin + 6 AMP + 6 Diphosphate (R07644, EC 6.3.2.14). Catalysed by bifunctional isochorismate lyase / aryl carrier protein: K4H28_04850; 2,3-dihydroxybenzoate---[aryl-carrier protein] ligase: K4H28_04845.
- Phylloquinol <=> Phylloquinone. Phylloquinone + NADH + H+ <=> Phylloquinol + NAD+ (R03816, EC 1.6.5.2). Catalysed by NAD(P)H dehydrogenase (quinone): wrbA.
- L-Valine <=> 3-Methyl-2-oxobutanoic acid. L-Valine + Pyruvate <=> 3-Methyl-2-oxobutanoic acid + L-Alanine (R01215, EC 2.6.1.66). Catalysed by alanine-synthesizing transaminase: K4H28_02180.
- 2-Oxoglutarate <=> Succinyl-CoA. 2-Oxoglutarate + CoA + NAD+ <=> Succinyl-CoA + CO2 + NADH + H+ (R08549, EC 1.2.1.105). Catalysed by 2-oxoglutarate dehydrogenase E1 component: K4H28_05660; dihydrolipoyl dehydrogenase: lpdA; 2-oxoglutarate dehydrogenase E2 component (dihydrolipoamide succinyltransferase): odhB (K4H28_05665).
- L-Glutamate <=> 2-Oxoglutarate. 2 L-Glutamate + NADP+ <=> L-Glutamine + 2-Oxoglutarate + NADPH + H+ (R00114, EC 1.4.1.13). Catalysed by glutamate synthase (NADPH) large chain: gltB (K4H28_12585), gltB (K4H28_12600); glutamate synthase (NADPH) small chain: K4H28_12580, K4H28_12595.
- L-Glutamate <=> L-Glutamyl 5-phosphate. ATP + L-Glutamate <=> ADP + L-Glutamyl 5-phosphate (R00239, EC 2.7.2.11). Catalysed by glutamate 5-kinase: proB (K4H28_14185).
- L-Glutamate <=> N-Acetyl-L-glutamate. Acetyl-CoA + L-Glutamate <=> CoA + N-Acetyl-L-glutamate (R00259, EC 2.3.1.1). Catalysed by glutamate N-acetyltransferase / amino-acid N-acetyltransferase: argJ (K4H28_06850); amino-acid N-acetyltransferase: argA (K4H28_12790).
- N-Acetyl-L-glutamate <=> N-Acetyl-L-glutamate 5-phosphate. ATP + N-Acetyl-L-glutamate <=> ADP + N-Acetyl-L-glutamate 5-phosphate (R02649, EC 2.7.2.8). Catalysed by acetylglutamate kinase: argB (K4H28_00345).
- Uroporphyrinogen I <=> Coproporphyrinogen I. Uroporphyrinogen I <=> Coproporphyrinogen I + 4 CO2 (R04972, EC 4.1.1.37). Catalysed by uroporphyrinogen decarboxylase: hemE.
- Heme <=> Heme O. Heme + H2O + trans,trans-Farnesyl diphosphate <=> Heme O + Diphosphate (R07411, EC 2.5.1.141). Catalysed by heme o synthase: cyoE (K4H28_13755).
- Heme O <=> Heme A. Heme O + H2O + 2 Acceptor <=> Heme A + 2 Reduced acceptor (R07412, EC 1.17.99.9). Catalysed by heme a synthase: K4H28_13760.
- 3-Phospho-D-glycerate <=> 3-Phospho-D-glyceroyl phosphate. ATP + 3-Phospho-D-glycerate <=> ADP + 3-Phospho-D-glyceroyl phosphate (R01512, EC 2.7.2.3). Catalysed by phosphoglycerate kinase: K4H28_03880.
- L-Serine <=> Pyruvate. L-Serine <=> Pyruvate + Ammonia (R00220, EC 4.3.1.17, 4.3.1.19). Catalysed by L-serine dehydratase: K4H28_06765; threonine dehydratase: ilvA (K4H28_10915).
- L-Serine <=> O-Phospho-L-serine. O-Phospho-L-serine + H2O <=> L-Serine + Orthophosphate (R00582, EC 3.1.3.3). Catalysed by phosphoserine phosphatase: serB (K4H28_07020).
- O-Phospho-L-serine <=> 3-Phosphonooxypyruvate. O-Phospho-L-serine + 2-Oxoglutarate <=> 3-Phosphonooxypyruvate + L-Glutamate (R04173, EC 2.6.1.52). Catalysed by phosphoserine aminotransferase: serC (K4H28_09160).
- L-Cystathionine <=> L-Homocysteine. L-Cystathionine + H2O <=> L-Homocysteine + Ammonia + Pyruvate (R01286, EC 4.4.1.13). Catalysed by cysteine-S-conjugate beta-lyase: K4H28_08515; cysteine-S-conjugate beta-lyase: K4H28_08520.
- L-Homocysteine <=> L-Methionine. 5-Methyltetrahydrofolate + L-Homocysteine <=> Tetrahydrofolate + L-Methionine (R00946, EC 2.1.1.13). Catalysed by 5-methyltetrahydrofolate--homocysteine methyltransferase: metH (K4H28_15205).
- 2-(2'-Methylthio)ethylmalic acid <=> 3-(2'-Methylthio)ethylmalic acid (R08620, EC 4.2.1.170). Catalysed by 3-isopropylmalate/(R)-2-methylmalate dehydratase large subunit: leuC.
- 2-Oxo-5-methylthiopentanoic acid <=> Homomethionine. 2-Oxo-5-methylthiopentanoic acid + L-Amino acid <=> Homomethionine + 2-Oxo acid (R08622, EC 2.6.1.-). Catalysed by branched-chain amino acid aminotransferase: K4H28_02350.
- L-Homocysteine <=> L-Methionine. 5-Methyltetrahydropteroyltri-L-glutamate + L-Homocysteine <=> Tetrahydropteroyltri-L-glutamate + L-Methionine (R04405, EC 2.1.1.14). Catalysed by 5-methyltetrahydropteroyltriglutamate--homocysteine methyltransferase: K4H28_03605, metE (K4H28_10340).
- 2-Phospho-D-glycerate <=> Phosphoenolpyruvate. 2-Phospho-D-glycerate <=> Phosphoenolpyruvate + H2O (R00658, EC 4.2.1.11). Catalysed by enolase 1/2/3: eno (K4H28_06270).
- 2-Phospho-D-glycerate <=> 3-Phospho-D-glycerate (R01518, EC 5.4.2.12). Catalysed by 2,3-bisphosphoglycerate-independent phosphoglycerate mutase: gpmI (K4H28_10755).
- Ammonia <=> L-Glutamine. L-Glutamine + H2O <=> L-Glutamate + Ammonia (R00256, EC 6.3.5.5). Catalysed by carbamoyl-phosphate synthase large subunit: carB; carbamoyl-phosphate synthase small subunit: carA.
- L-Proline <=> (S)-1-Pyrroline-5-carboxylate. L-Proline + NAD+ <=> (S)-1-Pyrroline-5-carboxylate + NADH + H+ (R01248, EC 1.5.1.2). Catalysed by pyrroline-5-carboxylate reductase: proC (K4H28_10715).
- L-Proline <=> (S)-1-Pyrroline-5-carboxylate. L-Proline + NADP+ <=> (S)-1-Pyrroline-5-carboxylate + NADPH + H+ (R01251, EC 1.5.1.2). Catalysed by pyrroline-5-carboxylate reductase: proC.
- L-Proline <=> (S)-1-Pyrroline-5-carboxylate. L-Proline + Quinone <=> (S)-1-Pyrroline-5-carboxylate + Hydroquinone (R01253, EC 1.5.5.2). Catalysed by RHH-type transcriptional regulator, proline utilization regulon repressor / proline dehydrogenase / delta 1-pyrroline-5-carboxylate dehydrogenase: putA (K4H28_07995).
- CDP-diacylglycerol <=> Phosphatidylserine. CDP-diacylglycerol + L-Serine <=> CMP + Phosphatidylserine (R01800, EC 2.7.8.8). Catalysed by CDP-diacylglycerol---serine O-phosphatidyltransferase: pssA (K4H28_07730); CDP-diacylglycerol---serine O-phosphatidyltransferase: pssA (K4H28_11060).
- Phosphatidylserine <=> Phosphatidylethanolamine. Phosphatidylserine <=> Phosphatidylethanolamine + CO2 (R02055, EC 4.1.1.65). Catalysed by phosphatidylserine decarboxylase: asd (K4H28_11055).
- Phosphatidate <=> CDP-diacylglycerol. CTP + Phosphatidate <=> Diphosphate + CDP-diacylglycerol (R01799, EC 2.7.7.41). Catalysed by phosphatidate cytidylyltransferase: K4H28_07175.
- Phosphatidate <=> 1-Acyl-sn-glycerol 3-phosphate. Phosphatidate + CoA <=> 1-Acyl-sn-glycerol 3-phosphate + Acyl-CoA (R02241, EC 2.3.1.51). Catalysed by 1-acyl-sn-glycerol-3-phosphate acyltransferase: K4H28_00480.
- 1,2-Diacyl-sn-glycerol <=> Phosphatidate. ATP + 1,2-Diacyl-sn-glycerol <=> ADP + Phosphatidate (R02240, EC 2.7.1.107). Catalysed by diacylglycerol kinase (ATP): K4H28_14380.
- ADP <=> ATP. ATP + NDP <=> ADP + Nucleoside triphosphate (R00331, EC 2.7.4.6). Catalysed by nucleoside-diphosphate kinase: ndk (K4H28_08650).
- L-Glutamate 5-semialdehyde <=> L-Glutamyl 5-phosphate. L-Glutamate 5-semialdehyde + Orthophosphate + NADP+ <=> L-Glutamyl 5-phosphate + NADPH + H+ (R03313, EC 1.2.1.41). Catalysed by glutamate-5-semialdehyde dehydrogenase: K4H28_00155.
- N-Acetyl-L-glutamate 5-semialdehyde <=> N-Acetyl-L-glutamate 5-phosphate. N-Acetyl-L-glutamate 5-semialdehyde + Orthophosphate + NADP+ <=> N-Acetyl-L-glutamate 5-phosphate + NADPH + H+ (R03443, EC 1.2.1.38). Catalysed by N-acetyl-gamma-glutamyl-phosphate reductase: argC (K4H28_00620).
- S-Adenosylmethioninamine + Putrescine <=> Spermidine. S-Adenosylmethioninamine + Putrescine <=> 5'-Methylthioadenosine + Spermidine (R01920, EC 2.5.1.16). Catalysed by spermidine synthase: K4H28_00305, K4H28_06140, K4H28_07560.
- sn-Glycerol 3-phosphate <=> Glycerone phosphate. sn-Glycerol 3-phosphate + NAD+ <=> Glycerone phosphate + NADH + H+ (R00842, EC 1.1.1.94). Catalysed by glycerol-3-phosphate dehydrogenase (NAD(P)+): K4H28_01135.
- sn-Glycerol 3-phosphate <=> Glycerone phosphate. sn-Glycerol 3-phosphate + NADP+ <=> Glycerone phosphate + NADPH + H+ (R00844, EC 1.1.1.94). Catalysed by glycerol-3-phosphate dehydrogenase (NAD(P)+): K4H28_01135.
- sn-Glycerol 3-phosphate <=> 1-Acyl-sn-glycerol 3-phosphate. Acyl phosphate + sn-Glycerol 3-phosphate <=> 1-Acyl-sn-glycerol 3-phosphate + Orthophosphate (R12241, EC 2.3.1.275). Catalysed by acyl phosphate:glycerol-3-phosphate acyltransferase: plsY (K4H28_03300).
- D-Ribulose 5-phosphate <=> D-Xylulose 5-phosphate (R01529, EC 5.1.3.1). Catalysed by ribulose-phosphate 3-epimerase: rpe (K4H28_06785).
- 2-Polyprenyl-6-methoxyphenol <=> 2-Polyprenyl-6-methoxy-1,4-benzoquinone. 2-Polyprenyl-6-methoxyphenol + Oxygen <=> 2-Polyprenyl-6-methoxy-1,4-benzoquinone + H2O (R08773, EC 1.14.13.-). Catalysed by 2-octaprenyl-6-methoxyphenol hydroxylase: K4H28_10330.
- 2-Polyprenyl-6-methoxy-1,4-benzoquinone <=> 2-Polyprenyl-3-methyl-6-methoxy-1,4-benzoquinone. 2-Polyprenyl-6-methoxy-1,4-benzoquinone + S-Adenosyl-L-methionine <=> 2-Polyprenyl-3-methyl-6-methoxy-1,4-benzoquinone + S-Adenosyl-L-homocysteine (R08774). Catalysed by demethylmenaquinone methyltransferase / 2-methoxy-6-polyprenyl-1,4-benzoquinol methylase: ubiE.
- 2-Polyprenyl-3-methyl-6-methoxy-1,4-benzoquinone <=> 2-Polyprenyl-3-methyl-5-hydroxy-6-methoxy-1,4-benzoquinone. 2-Polyprenyl-3-methyl-6-methoxy-1,4-benzoquinone + Reduced acceptor + Oxygen <=> 2-Polyprenyl-3-methyl-5-hydroxy-6-methoxy-1,4-benzoquinone + Acceptor + H2O (R08775, EC 1.14.13.-). Catalysed by 3-demethoxyubiquinol 3-hydroxylase: coq7.
- D-Fructose 6-phosphate <=> D-Fructose 1,6-bisphosphate. ATP + D-Fructose 6-phosphate <=> ADP + D-Fructose 1,6-bisphosphate (R00756, EC 2.7.1.11). Catalysed by ATP-dependent phosphofructokinase / diphosphate-dependent phosphofructokinase: K4H28_07655.
- D-Fructose 1,6-bisphosphate <=> Glycerone phosphate + D-Glyceraldehyde 3-phosphate (R01068, EC 4.1.2.13). Catalysed by fructose-bisphosphate aldolase, class II: fba (K4H28_03705).
- D-Glyceraldehyde 3-phosphate <=> Glycerone phosphate (R01015, EC 5.3.1.1). Catalysed by triosephosphate isomerase (TIM): tpiA (K4H28_04225).
- D-Glyceraldehyde 3-phosphate <=> 3-Phospho-D-glyceroyl phosphate. D-Glyceraldehyde 3-phosphate + Orthophosphate + NAD+ <=> 3-Phospho-D-glyceroyl phosphate + NADH + H+ (R01061, EC 1.2.1.12). Catalysed by glyceraldehyde 3-phosphate dehydrogenase (phosphorylating): gap (K4H28_11155).
- D-Glyceraldehyde 3-phosphate + D-Fructose 6-phosphate <=> D-Erythrose 4-phosphate + D-Xylulose 5-phosphate. D-Fructose 6-phosphate + D-Glyceraldehyde 3-phosphate <=> D-Erythrose 4-phosphate + D-Xylulose 5-phosphate (R01067, EC 2.2.1.1). Catalysed by transketolase: tkt (K4H28_09610).
- D-Glyceraldehyde 3-phosphate + Sedoheptulose 7-phosphate <=> D-Xylulose 5-phosphate + D-Ribose 5-phosphate. Sedoheptulose 7-phosphate + D-Glyceraldehyde 3-phosphate <=> D-Ribose 5-phosphate + D-Xylulose 5-phosphate (R01641, EC 2.2.1.1). Catalysed by transketolase: tkt.
- D-Ribose 5-phosphate <=> 5-Phospho-alpha-D-ribose 1-diphosphate. ATP + D-Ribose 5-phosphate <=> AMP + 5-Phospho-alpha-D-ribose 1-diphosphate (R01049, EC 2.7.6.1). Catalysed by ribose-phosphate pyrophosphokinase: K4H28_15870.
- D-Ribose 5-phosphate <=> D-Ribulose 5-phosphate (R01056, EC 5.3.1.6). Catalysed by ribose 5-phosphate isomerase A: rpiA (K4H28_12560).
- D-Glyceraldehyde 3-phosphate + Sedoheptulose 7-phosphate <=> D-Erythrose 4-phosphate + D-Fructose 6-phosphate. Sedoheptulose 7-phosphate + D-Glyceraldehyde 3-phosphate <=> D-Erythrose 4-phosphate + D-Fructose 6-phosphate (R08575, EC 2.2.1.2). Catalysed by transaldolase: tal (K4H28_11790).
- D-Fructose 6-phosphate <=> D-Fructose 1,6-bisphosphate. Diphosphate + D-Fructose 6-phosphate <=> Orthophosphate + D-Fructose 1,6-bisphosphate (R00764, EC 2.7.1.90). Catalysed by ATP-dependent phosphofructokinase / diphosphate-dependent phosphofructokinase: K4H28_07655.
- L-2-Aminoadipate <=> 2-Oxoadipate. L-2-Aminoadipate + 2-Oxoglutarate <=> 2-Oxoadipate + L-Glutamate (R01939, EC 2.6.1.39). Catalysed by 2-aminoadipate transaminase: K4H28_05380.
- 2-Oxoadipate <=> Glutaryl-CoA. 2-Oxoadipate + CoA + NAD+ <=> Glutaryl-CoA + CO2 + NADH + H+ (R01933, EC 1.2.1.-). Catalysed by dihydrolipoyl dehydrogenase: lpdA; 2-oxoglutarate dehydrogenase E2 component (dihydrolipoamide succinyltransferase): odhB.
- Deacetylcephalosporin C <=> Cephalosporin C. Cephalosporin C + H2O <=> Deacetylcephalosporin C + Acetate (R03062, EC 3.1.1.41). Catalysed by cephalosporin-C deacetylase: K4H28_08930.
- Indole <=> L-Tryptophan. L-Serine + Indole <=> L-Tryptophan + H2O (R00674, EC 4.2.1.20). Catalysed by tryptophan synthase alpha chain: trpA; tryptophan synthase beta chain: trpB.
- S-Adenosyl-L-methionine <=> S-Adenosylmethioninamine. S-Adenosyl-L-methionine + H+ <=> S-Adenosylmethioninamine + CO2 (R00178, EC 4.1.1.50). Catalysed by S-adenosylmethionine decarboxylase: speD (K4H28_06185).
- L-Arginine <=> L-Citrulline. L-Arginine + H2O <=> L-Citrulline + Ammonia (R00552, EC 3.5.3.6). Catalysed by arginine deiminase: arcA (K4H28_13095).
- L-Arginine <=> Agmatine. L-Arginine <=> Agmatine + CO2 (R00566, EC 4.1.1.19). Catalysed by arginine decarboxylase: K4H28_08820.
- Prephenate <=> 3-(4-Hydroxyphenyl)pyruvate. Prephenate + NAD+ <=> 3-(4-Hydroxyphenyl)pyruvate + CO2 + NADH + H+ (R01728, EC 1.3.1.12). Catalysed by prephenate dehydrogenase: K4H28_06660.
- Isocitrate <=> Oxalosuccinate. Isocitrate + NADP+ <=> Oxalosuccinate + NADPH + H+ (R01899, EC 1.1.1.42). Catalysed by isocitrate dehydrogenase: icd (K4H28_11485).
- Oxalosuccinate <=> 2-Oxoglutarate. Oxalosuccinate <=> 2-Oxoglutarate + CO2 (R00268, EC 1.1.1.42). Catalysed by isocitrate dehydrogenase: icd.
- (S)-Malate <=> Fumarate. (S)-Malate <=> Fumarate + H2O (R01082, EC 4.2.1.2). Catalysed by fumarate hydratase, class I: K4H28_06225.
- D-Glucose 1-phosphate <=> alpha-D-Glucose 6-phosphate (R00959, EC 5.4.2.2). Catalysed by phosphoglucomutase: K4H28_10195, K4H28_14895.
- alpha-D-Glucose 6-phosphate <=> beta-D-Glucose 6-phosphate (R02739, EC 5.3.1.9). Catalysed by glucose-6-phosphate isomerase: pgi (K4H28_11185).
- beta-D-Glucose 6-phosphate <=> D-Glucono-1,5-lactone 6-phosphate. beta-D-Glucose 6-phosphate + NADP+ <=> D-Glucono-1,5-lactone 6-phosphate + NADPH + H+ (R02736, EC 1.1.1.363, 1.1.1.49). Catalysed by glucose-6-phosphate 1-dehydrogenase: zwf (K4H28_11170).
- D-Glucono-1,5-lactone 6-phosphate <=> 6-Phospho-D-gluconate. D-Glucono-1,5-lactone 6-phosphate + H2O <=> 6-Phospho-D-gluconate (R02035, EC 3.1.1.31). Catalysed by 6-phosphogluconolactonase: pgl (K4H28_11175).
- 6-Phospho-D-gluconate <=> D-Ribulose 5-phosphate. 6-Phospho-D-gluconate + NADP+ <=> D-Ribulose 5-phosphate + CO2 + NADPH + H+ (R01528, EC 1.1.1.44). Catalysed by 6-phosphogluconate dehydrogenase: gnd (K4H28_13640).
- 6-Phospho-D-gluconate <=> D-Ribulose 5-phosphate. 6-Phospho-D-gluconate + NAD+ <=> D-Ribulose 5-phosphate + CO2 + NADH + H+ (R10221, EC 1.1.1.343). Catalysed by 6-phosphogluconate dehydrogenase: gnd.
- beta-D-Glucose 6-phosphate <=> D-Glucono-1,5-lactone 6-phosphate. beta-D-Glucose 6-phosphate + NAD+ <=> D-Glucono-1,5-lactone 6-phosphate + NADH + H+ (R10907, EC 1.1.1.363). Catalysed by glucose-6-phosphate 1-dehydrogenase: zwf.
- alpha-D-Glucose 6-phosphate <=> beta-D-Fructose 6-phosphate (R02740, EC 5.3.1.9). Catalysed by glucose-6-phosphate isomerase: pgi.
- alpha-D-Glucose 6-phosphate <=> D-Fructose 6-phosphate (R13199, EC 5.3.1.9). Catalysed by glucose-6-phosphate isomerase: pgi.
- D-Glucose 1-phosphate <=> D-Glucose 6-phosphate (R08639, EC 5.4.2.2). Catalysed by phosphoglucomutase: K4H28_10195, K4H28_14895.
- D-Gluconic acid <=> 6-Phospho-D-gluconate. ATP + D-Gluconic acid <=> ADP + 6-Phospho-D-gluconate (R01737, EC 2.7.1.12). Catalysed by gluconokinase: gntK (K4H28_00855).
- D-Glucose 6-phosphate <=> D-Fructose 6-phosphate (R00771, EC 5.3.1.9). Catalysed by glucose-6-phosphate isomerase: pgi.
- 1D-myo-Inositol 3-phosphate <=> myo-Inositol. 1D-myo-Inositol 3-phosphate + H2O <=> myo-Inositol + Orthophosphate (R01187, EC 3.1.3.25). Catalysed by myo-inositol-1(or 4)-monophosphatase: K4H28_08120, K4H28_15405.
- Starch <=> D-Glucose 1-phosphate. Starch + Orthophosphate <=> Amylose + D-Glucose 1-phosphate (R02111, EC 2.4.1.1). Catalysed by glycogen phosphorylase: K4H28_10180.
- Starch <=> Maltose + Dextrin. Starch <=> Dextrin + Maltose (R02112, EC 3.2.1.1). Catalysed by alpha-amylase: K4H28_15280.
- Maltodextrin <=> Maltose. Maltodextrin + H2O <=> Maltose (R11262, EC 3.2.1.1). Catalysed by alpha-amylase: K4H28_15280.
- L-Homoserine <=> O-Succinyl-L-homoserine. Succinyl-CoA + L-Homoserine <=> CoA + O-Succinyl-L-homoserine (R01777, EC 2.3.1.46). Catalysed by homoserine O-acetyltransferase/O-succinyltransferase: K4H28_16450.
- Succinate <=> Succinyl-CoA. ATP + Succinate + CoA <=> ADP + Orthophosphate + Succinyl-CoA (R00405, EC 6.2.1.5). Catalysed by succinyl-CoA synthetase alpha subunit: sucD (K4H28_05680); succinyl-CoA synthetase beta subunit: sucC (K4H28_05675).
- Succinate <=> Fumarate. Quinone + Succinate <=> Hydroquinone + Fumarate (R02164, EC 1.3.5.1). Catalysed by succinate dehydrogenase flavoprotein subunit: sdhA (K4H28_05640); succinate dehydrogenase iron-sulfur subunit: K4H28_05645; succinate dehydrogenase cytochrome b subunit: sdhC (K4H28_05630); succinate dehydrogenase membrane anchor subunit: sdhD (K4H28_05635).
- L-Threonine <=> Glycine. L-Threonine <=> Glycine + Acetaldehyde (R00751, EC 4.1.2.48). Catalysed by threonine aldolase: ltaE (K4H28_09055).
- L-Threonine <=> 2-Oxobutanoate. L-Threonine <=> 2-Oxobutanoate + Ammonia (R00996, EC 4.3.1.19). Catalysed by threonine dehydratase: ilvA.
- Fe-coproporphyrin III <=> Coproporphyrin III. Fe-coproporphyrin III + 2 H+ <=> Coproporphyrin III + Fe2+ (R11329, EC 4.99.1.9). Catalysed by protoporphyrin/coproporphyrin ferrochelatase: hemH.
- Aminofructose 6-phosphate <=> Iminoerythrose 4-phosphate. Aminofructose 6-phosphate + D-Ribose 5-phosphate <=> Iminoerythrose 4-phosphate + Sedoheptulose 7-phosphate (R06590, EC 2.2.1.1). Catalysed by transketolase: tkt.
- AMP <=> ADP. ATP + AMP <=> 2 ADP (R00127, EC 2.7.4.3). Catalysed by adenylate kinase: adk (K4H28_07665).
- IMP <=> 1-(5'-Phosphoribosyl)-5-formamido-4-imidazolecarboxamide. IMP + H2O <=> 1-(5'-Phosphoribosyl)-5-formamido-4-imidazolecarboxamide (R01127, EC 3.5.4.10). Catalysed by phosphoribosylaminoimidazolecarboxamide formyltransferase / IMP cyclohydrolase: purH (K4H28_12680).
- IMP <=> Xanthosine 5'-phosphate. IMP + NAD+ + H2O <=> Xanthosine 5'-phosphate + NADH + H+ (R01130, EC 1.1.1.205). Catalysed by IMP dehydrogenase: guaB (K4H28_08695).
- Xanthosine 5'-phosphate <=> Xanthine. Xanthosine 5'-phosphate + Diphosphate <=> Xanthine + 5-Phospho-alpha-D-ribose 1-diphosphate (R02142, EC 2.4.2.8). Catalysed by hypoxanthine phosphoribosyltransferase: K4H28_06740.
- Xanthosine 5'-phosphate <=> Xanthosine. Xanthosine 5'-phosphate + H2O <=> Xanthosine + Orthophosphate (R02719, EC 3.1.3.5). Catalysed by 5'-nucleotidase: K4H28_14420; 5'-nucleotidase: K4H28_02945; 5'/3'-nucleotidase: surE (K4H28_06570).
- Xanthosine <=> Xanthine. Xanthosine + Orthophosphate <=> Xanthine + alpha-D-Ribose 1-phosphate (R02297, EC 2.4.2.1). Catalysed by purine/pyrimidine-nucleoside phosphorylase: K4H28_03205.
- Sulfate <=> Adenylyl sulfate. ATP + Sulfate <=> Diphosphate + Adenylyl sulfate (R00529, EC 2.7.7.4). Catalysed by sulfate adenylyltransferase subunit 1: cysN (K4H28_00190); sulfate adenylyltransferase subunit 2: cysD (K4H28_00180).
- Ethanol <=> Acetaldehyde. Ethanol + NAD+ <=> Acetaldehyde + NADH + H+ (R00754, EC 1.1.1.1). Catalysed by acetaldehyde dehydrogenase / alcohol dehydrogenase: adhE (K4H28_06510); alcohol dehydrogenase: yiaY (K4H28_03105).
- 5-Phosphoribosylamine <=> 5-Phospho-alpha-D-ribose 1-diphosphate. 5-Phosphoribosylamine + Diphosphate + L-Glutamate <=> L-Glutamine + 5-Phospho-alpha-D-ribose 1-diphosphate + H2O (R01072, EC 2.4.2.14). Catalysed by amidophosphoribosyltransferase: purF (K4H28_05125).
- L-Leucine <=> 4-Methyl-2-oxopentanoate. L-Leucine + 2-Oxoglutarate <=> 4-Methyl-2-oxopentanoate + L-Glutamate (R01090, EC 2.6.1.42). Catalysed by branched-chain amino acid aminotransferase: K4H28_02350.
- beta-D-Glucose <=> beta-D-Glucose 6-phosphate. Polyphosphate + beta-D-Glucose <=> Polyphosphate + beta-D-Glucose 6-phosphate (R02187, EC 2.7.1.63). Catalysed by polyphosphate glucokinase: K4H28_15465.
- alpha-D-Glucose <=> alpha-D-Glucose 6-phosphate. Polyphosphate + alpha-D-Glucose <=> Polyphosphate + alpha-D-Glucose 6-phosphate (R02189, EC 2.7.1.63). Catalysed by polyphosphate glucokinase: K4H28_15465.
- 5-Phosphoribosylamine <=> 5'-Phosphoribosylglycinamide. ATP + 5-Phosphoribosylamine + Glycine <=> ADP + Orthophosphate + 5'-Phosphoribosylglycinamide (R04144, EC 6.3.4.13). Catalysed by phosphoribosylamine---glycine ligase: purD (K4H28_12670).
- 5'-Phosphoribosylglycinamide <=> 5'-Phosphoribosyl-N-formylglycinamide. 10-Formyltetrahydrofolate + 5'-Phosphoribosylglycinamide <=> Tetrahydrofolate + 5'-Phosphoribosyl-N-formylglycinamide (R04325, EC 2.1.2.2). Catalysed by phosphoribosylglycinamide formyltransferase 1: purN (K4H28_02600).
- 5'-Phosphoribosyl-N-formylglycinamide <=> 2-(Formamido)-N1-(5'-phosphoribosyl)acetamidine. ATP + 5'-Phosphoribosyl-N-formylglycinamide + L-Glutamine + H2O <=> ADP + Orthophosphate + 2-(Formamido)-N1-(5'-phosphoribosyl)acetamidine + L-Glutamate (R04463, EC 6.3.5.3). Catalysed by phosphoribosylformylglycinamidine synthase: purL (K4H28_10540).
- 2-(Formamido)-N1-(5'-phosphoribosyl)acetamidine <=> Aminoimidazole ribotide. ATP + 2-(Formamido)-N1-(5'-phosphoribosyl)acetamidine <=> ADP + Orthophosphate + Aminoimidazole ribotide (R04208, EC 6.3.3.1). Catalysed by phosphoribosylformylglycinamidine cyclo-ligase: purM (K4H28_02595).
- Aminoimidazole ribotide <=> 5-Carboxyamino-1-(5-phospho-D-ribosyl)imidazole. ATP + Aminoimidazole ribotide + HCO3- <=> ADP + Orthophosphate + 5-Carboxyamino-1-(5-phospho-D-ribosyl)imidazole (R07404, EC 6.3.4.18). Catalysed by 5-(carboxyamino)imidazole ribonucleotide synthase: K4H28_16525.
- 5-Carboxyamino-1-(5-phospho-D-ribosyl)imidazole <=> 1-(5-Phospho-D-ribosyl)-5-amino-4-imidazolecarboxylate (R07405, EC 5.4.99.18). Catalysed by 5-(carboxyamino)imidazole ribonucleotide mutase: purE (K4H28_16535).
- 1-(5-Phospho-D-ribosyl)-5-amino-4-imidazolecarboxylate <=> 1-(5'-Phosphoribosyl)-5-amino-4-(N-succinocarboxamide)-imidazole. ATP + 1-(5-Phospho-D-ribosyl)-5-amino-4-imidazolecarboxylate + L-Aspartate <=> ADP + Orthophosphate + 1-(5'-Phosphoribosyl)-5-amino-4-(N-succinocarboxamide)-imidazole (R04591, EC 6.3.2.6). Catalysed by phosphoribosylaminoimidazole-succinocarboxamide synthase: K4H28_16510.
- 1-(5'-Phosphoribosyl)-5-amino-4-(N-succinocarboxamide)-imidazole <=> 1-(5'-Phosphoribosyl)-5-amino-4-imidazolecarboxamide. 1-(5'-Phosphoribosyl)-5-amino-4-(N-succinocarboxamide)-imidazole <=> Fumarate + 1-(5'-Phosphoribosyl)-5-amino-4-imidazolecarboxamide (R04559, EC 4.3.2.2). Catalysed by adenylosuccinate lyase: purB (K4H28_09580).
- 1-(5'-Phosphoribosyl)-5-amino-4-imidazolecarboxamide <=> 1-(5'-Phosphoribosyl)-5-formamido-4-imidazolecarboxamide. 10-Formyltetrahydrofolate + 1-(5'-Phosphoribosyl)-5-amino-4-imidazolecarboxamide <=> Tetrahydrofolate + 1-(5'-Phosphoribosyl)-5-formamido-4-imidazolecarboxamide (R04560, EC 2.1.2.3). Catalysed by phosphoribosylaminoimidazolecarboxamide formyltransferase / IMP cyclohydrolase: purH.
- 5'-Phosphoribosylglycinamide <=> 5'-Phosphoribosyl-N-formylglycinamide. Formate + ATP + 5'-Phosphoribosylglycinamide <=> ADP + Orthophosphate + 5'-Phosphoribosyl-N-formylglycinamide (R06974, EC 6.3.1.21). Catalysed by phosphoribosylglycinamide formyltransferase 2: purT (K4H28_07985).
- 2-Octaprenyl-6-methoxy-1,4-benzoquinone <=> 2-Octaprenyl-3-methyl-6-methoxy-1,4-benzoquinone. 2-Octaprenyl-6-methoxy-1,4-benzoquinone + S-Adenosyl-L-methionine <=> 2-Octaprenyl-3-methyl-6-methoxy-1,4-benzoquinone + S-Adenosyl-L-homocysteine (R04990). Catalysed by demethylmenaquinone methyltransferase / 2-methoxy-6-polyprenyl-1,4-benzoquinol methylase: ubiE.
- 2-Octaprenyl-3-methyl-5-hydroxy-6-methoxy-1,4-benzoquinone <=> Ubiquinone-8. 2-Octaprenyl-3-methyl-5-hydroxy-6-methoxy-1,4-benzoquinone + S-Adenosyl-L-methionine <=> Ubiquinone-8 + S-Adenosyl-L-homocysteine (R05614, EC 2.1.1.64). Catalysed by 2-polyprenyl-6-hydroxyphenyl methylase / 3-demethylubiquinone-9 3-methyltransferase: ubiG.
- UDP-glucose <=> D-Glucose 1-phosphate. UTP + D-Glucose 1-phosphate <=> Diphosphate + UDP-glucose (R00289, EC 2.7.7.9). Catalysed by UTP--glucose-1-phosphate uridylyltransferase: galU (K4H28_07405).
- D-Fructose <=> D-Fructose 6-phosphate. ATP + D-Fructose <=> ADP + D-Fructose 6-phosphate (R00760, EC 2.7.1.4). Catalysed by fructokinase: K4H28_14015.
- Sucrose <=> D-Fructose. Sucrose + H2O <=> D-Fructose + D-Glucose (R00801, EC 3.2.1.20). Catalysed by alpha-glucosidase: K4H28_10210.
- Prephytoene diphosphate <=> all-trans-Phytoene + Diphosphate (R07270, EC 2.5.1.32). Catalysed by 15-cis-phytoene synthase: hpnD.
- Enzyme N6-(dihydrolipoyl)lysine + NAD+ <=> Enzyme N6-(lipoyl)lysine + NADH + H+ (R07618, EC 1.8.1.4). Catalysed by dihydrolipoyl dehydrogenase: lpdA.

[Other genes on the map]
- plsX (K4H28_00975): phosphate acyltransferase PlsX [K03621; EC 2.3.1.274]
- K4H28_13655: SCP2 sterol-binding domain-containing protein [K24843]

The pathway described above: Biosynthesis of secondary metabolites - Deefgea tanakiae
KEGG pathway dtk01110

[Modules complete in this genome]
- Valine/isoleucine biosynthesis, pyruvate => valine / 2-oxobutanoate => isoleucine (M00019)
- Cysteine biosynthesis, serine => cysteine (M00021)
- Shikimate pathway, phosphoenolpyruvate + erythrose-4P => chorismate (M00022)
- Tryptophan biosynthesis, chorismate => tryptophan (M00023)
- Phenylalanine biosynthesis, chorismate => phenylpyruvate => phenylalanine (M00024)
- Histidine biosynthesis, PRPP => histidine (M00026)
- Glyoxylate cycle (M00012)
- Ubiquinone biosynthesis, prokaryotes, chorismate (+ polyprenyl-PP) => ubiquinol (M00117)
- Threonine biosynthesis, aspartate => homoserine => threonine (M00018)
- Leucine biosynthesis, 2-oxoisovalerate => 2-oxoisocaproate (M00432)
- dTDP-L-Rha biosynthesis, Glc-1P => dTDP-L-Rha (M00793)
- Ubiquinone biosynthesis, O2-independent, prokaryotes, chorismate (+ polyprenyl-PP) => ubiquinol (M00989)

[Related pathways]
- Glycolysis / Gluconeogenesis; Citrate cycle (TCA cycle); Pentose phosphate pathway; Ubiquinone and other terpenoid-quinone biosynthesis; Arginine biosynthesis; Purine metabolism; Alanine, aspartate and glutamate metabolism; Glycine, serine and threonine metabolism; Monobactam biosynthesis; Cysteine and methionine metabolism; Valine, leucine and isoleucine degradation; Valine, leucine and isoleucine biosynthesis; Lysine biosynthesis; Carbapenem biosynthesis; Histidine metabolism; Tryptophan metabolism; Phenylalanine, tyrosine and tryptophan biosynthesis; Novobiocin biosynthesis; Starch and sucrose metabolism; Streptomycin biosynthesis; Polyketide sugar unit biosynthesis; Acarbose and validamycin biosynthesis; Glycerophospholipid metabolism; alpha-Linolenic acid metabolism; Glyoxylate and dicarboxylate metabolism; Butanoate metabolism; Riboflavin metabolism; Pantothenate and CoA biosynthesis; Porphyrin metabolism; Terpenoid backbone biosynthesis; Carotenoid biosynthesis; Biosynthesis of various plant secondary metabolites; Biosynthesis of siderophore group nonribosomal peptides
